Glycine and Serine Metabolism in an organism or community that the file does not name
Subsystem of Exported by metabolic package - OptFlux Project (Fxe/biomodels), a genome-scale metabolic model of an organism or community that the file does not name. It holds 4 reactions.
The model file names no subsystems; reactions are grouped by the subsystem or pathway that their identifiers have in BiGG, VMH, KEGG or MetaCyc, so a group may be only a fragment of its pathway.

reaction | equation | compartment | EC | gene rule | PMID
Phosphoglycerate dehydrogenase | 3-Phospho-D-glycerate_C3H7O7P + NAD+_C21H27N7O14P2 => H+ + 3-Phosphohydroxypyruvate_C3H5O7P + NADH_C21H29N7O14P2 | cytosol | 1.1.1.95 | - | -
Phosphoserine transaminase | L-Glutamate_C5H9NO4 + 3-Phosphohydroxypyruvate_C3H5O7P => O-Phospho-L-Serine_C3H8NO6P + 2-Oxoglutarate_C5H6O5 | cytosol | 2.6.1.52 | - | -
Phosphoserine phosphatase (L-serine) | H2O_H2O + O-Phospho-L-Serine_C3H8NO6P => L-Serine_C3H7NO3 + Phosphate_H3O4P | cytosol | 3.1.3.3 | - | -
L-serine deaminase | L-Serine_C3H7NO3 <=> Pyruvate_C3H4O3 + Ammonium_H3N | cytosol | 4.3.1.15, 4.3.1.17, 4.3.1.19 | - | - Closed in the default model.